One subsystem of AGORA2 Escherichia coli O104 H4 str Ec11 5604, a genome-scale metabolic model of Escherichia coli O104 H4 str Ec11 5604, version 2.01: 10 reactions and 22 genes.

1. 3, 4-Dihydroxyphenylethyleneglycol:NAD+ Oxidoreductase, EC 1.1.1.1
   3,4-Dihydroxymandelaldehyde + H+ + NADH <=> 3,4-Dihydroxyphenylethyleneglycol + NAD+  (cytosol)
   Genes: WP_000737352.1 or BAE70_RS15445 or WP_001386983.1 or BAE70_RS17645 or BAE70_RS13610 or BAE70_RS25815 or BAE70_RS20195 or WP_000061766.1 or BAE70_RS27875 or BAE70_RS01125

2. Arogenate dehydrogenase (NAD+), EC 1.3.1.43
   L-Arogenate + NAD+ <=> CO2 + NADH + L-tyrosine  (cytosol)
   Genes: 1240766.3.1550_10_23.peg

3. 2-iminoacetate synthase
   S-Adenosyl-L-methionine + NADPH + L-tyrosine <=> 5-Deoxyadenosine + H+ + Iminoglycine + L-methionine + NADP+ + p-Cresol  (cytosol)
   Genes: 1240766.3.3199.peg

4. Tyrosine Transaminase, EC 2.6.1.1, 2.6.1.5, 2.6.1.57, 2.6.1.9
   2-Oxoglutarate + L-tyrosine <=> 3-(4-hydroxyphenyl)pyruvate + L-glutamate  (cytosol)
   Genes: 1240766.3.3271_16.peg or 1240766.3.3613_21.peg or 1240766.3.4681_21.peg or 1240766.3.961_20.peg

5. 4-Hydroxyphenylpyruvate:oxygen oxidoreductase (decarboxylating)
   2 3-(4-hydroxyphenyl)pyruvate + O2 => 2 4-hydroxyphenylacetate + 2 CO2  (cytosol)
   Genes: WP_000815352.1

6. 3-Maleylpyruvate cis-trans-isomerase
   Maleylpyruvate <=> 3-Fumarylpyruvate  (cytosol)
   Genes: WP_000861334.1 or WP_000969376.1

7. prephenate dehydrogenase, EC 1.3.1.12
   NAD+ + Prephenate => 3-(4-hydroxyphenyl)pyruvate + CO2 + NADH  (cytosol)
   Genes: 1240766.3.1550_10_23.peg

8. PrephenateNADP+ oxidoreductase(decarboxylating), EC 1.3.1.13
   NADP+ + Prephenate => 3-(4-hydroxyphenyl)pyruvate + CO2 + NADPH  (cytosol)
   Genes: BAE70_RS07880

9. ATP:[protein]-L-tyrosine O-phosphotransferase (receptor-type)
   ATP + H+ + Protein tyrosine <=> Protein Tyrosine Phosphate + ADP  (cytosol)
   Genes: WP_071589049.1

10. Tyramine:Oxygen Oxidoreductase (Deaminating) (Flavin-Containing) (Cytosol), EC 1.4.3.21, 1.4.3.4, 1.4.9.2, 1.4.99.4
   H2O + O2 + Tyramine => (4-hydroxyphenyl)acetaldehyde + Hydrogen peroxide + Ammonium  (cytosol)
   Genes: BAE70_RS00685

Subsystem: Tyrosine metabolism